AGORA2 Pseudomonas aeruginosa MRW44 1: Flavonoid, isoflavonoid, and polyphenol metabolism
Organism: Pseudomonas aeruginosa MRW44 1
27 reactions and 28 genes.
Reactions are grouped by the subsystem they have in other AGORA2 strains.

- S-Adenosyl-L-methionine + zymosterol <-> S-Adenosyl-L-homocysteine + Fecosterol + H+ in the cytoplasm. S-Adenosyl-L-methionine:zymosterol C-methyltransferase, encoded by A542_RS0122820 or WP_003110588.1.
- S-Adenosyl-L-methionine + Cycloartenol <-> 24-Methylenecycloartanol + S-Adenosyl-L-homocysteine + H+ in the cytoplasm. S-Adenosyl-L-methionine: Cycloartenol Methyltransferase, encoded by A542_RS0122820 or WP_003110588.1.
- Protein N6,N6-dimethyl-L-lysine + S-Adenosyl-L-methionine <-> Protein N6,N6,N6-trimethyl-L-lysine + S-Adenosyl-L-homocysteine in the cytoplasm. S-Adenosyl-L-methionine:cytochrome-c-L-lysine N6-methyltransferase, encoded by A542_RS0103615.
- S-Adenosyl-L-methionine + Calmodulin L-lysine <-> S-Adenosyl-L-homocysteine + Calmodulin N6-methyl-L-lysine + H+ in the cytoplasm. S-Adenosyl-L-methionine:calmodulin-L-lysine N6-methyltransferase, encoded by A542_RS0103615.
- 16-Methoxy-2,3-dihydro-3-hydroxytabersonine + S-Adenosyl-L-methionine <-> S-Adenosyl-L-homocysteine + Deacetoxyvindoline + H+ in the cytoplasm. S-adenosyl-L-methionine:16-methoxy-2,3-dihydro-3-hydroxytabersonine N-methyltransferase, encoded by A542_RS0111535 or A542_RS0125235 or WP_003087450.1 or WP_003113913.1.
- S-Adenosyl-L-methionine + Apigenin <-> Acacetin + S-Adenosyl-L-homocysteine + H+ in the cytoplasm. S-Adenosyl-L-methionine:5,7,4-trihydroxyflavone 4-O-methyltransferase, encoded by A542_RS0119380.
- 2,7-Dihydroxy-4-methoxyisoflavanone <-> Formononetin + H2O in the cytoplasm. 2,7-dihydroxy-4-methoxyisoflavanone hydro-lyase, encoded by WP_003103182.1.
- Deoxylimonate + H2O <-> Deoxylimononic acid D-ring-lactone + H+ in the cytoplasm. Deoxylimonate A-ring-lactonohydrolase, encoded by A542_RS0124845 or A542_RS0122640.
- Caffeoyl-CoA + Pelargonidin 3,5-di-beta-D-glucoside <-> CoA + H+ + Pelargonidin 3-glucoside 5-caffeoylglucoside in the cytoplasm. hydroxycinnamoyl-CoA:anthocyanidin 3,5-diglucoside 5-O-glucoside-6-O-hydroxycinnamoyltransferase, encoded by A542_RS0119350.
- Caffeoyl-CoA + Delphinidin 3,5-diglucoside <-> CoA + Delphinidin 3-glucoside 5-caffoyl-glucoside + H+ in the cytoplasm. hydroxycinnamoyl-CoA:anthocyanidin 3,5-diglucoside 5-O-glucoside-6-O-hydroxycinnamoyltransferase, encoded by A542_RS0119350.
- 4-coumaroyl-CoA(4-) + Pelargonidin 3,5-di-beta-D-glucoside <-> Pelargonidin 3-O-beta-D-glucoside 5-O-(6-coumaroyl-beta-D-glucoside) + CoA in the cytoplasm. hydroxycinnamoyl-CoA:anthocyanidin 3,5-diglucoside 5-O-glucoside-6-O-hydroxycinnamoyltransferase, encoded by A542_RS0119350.
- 4-coumaroyl-CoA(4-) + Delphinidin 3,5-diglucoside <-> Delphinidin 3-O-beta-D-glucoside 5-O-(6-coumaroyl-beta-D-glucoside) + CoA in the cytoplasm. hydroxycinnamoyl-CoA:anthocyanidin 3,5-diglucoside 5-O-glucoside-6-O-hydroxycinnamoyltransferase, encoded by A542_RS0119350.
- Caffeoyl-CoA + Cyanin <-> Cyanidin 3-glucoside 5-caffeoylglucoside + CoA + H+ in the cytoplasm. hydroxycinnamoyl-CoA:anthocyanidin 3,5-diglucoside 5-O-glucoside-6-O-hydroxycinnamoyltransferase, encoded by A542_RS0119350.
- 4-coumaroyl-CoA(4-) + Cyanin <-> Cyanidin 3-O-beta-D-glucoside 5-O-(6-coumaroyl-beta-D-glucoside) + CoA in the cytoplasm. hydroxycinnamoyl-CoA:anthocyanidin 3,5-diglucoside 5-O-glucoside-6-O-hydroxycinnamoyltransferase, encoded by A542_RS0119350.
- 2-Hydroxy-2,3-dihydrogenistein <-> Genistein + H2O in the cytoplasm. 2-hydroxy-2,3-dihydrogenistein hydro-lyase (genistein-forming), encoded by WP_003103182.1.
- Kievitone hydrate <-> H2O + Kievitone in the cytoplasm. Kievitone-hydrate hydro-lyase, encoded by A542_RS0112505 or A542_RS0111345.
- H+ + (+)-Limonene + NADPH + O2 -> H2O + NADP+ + (4S,6R)-trans-Carveol in the cytoplasm. (R)-limonene,NADPH: oxygen oxidoreductase (6-hydroxylating), encoded by WP_003114024.1.
- Cinnamoyl-CoA + 2 H+ + 3 Malonyl-CoA <-> 4 CO2 + 4 CoA + Pinosylvin in the cytoplasm. Malonyl-CoA:cinnamoyl-CoA malonyltransferase (cyclizing), encoded by A542_RS0126915.
- anthranilate + Malonyl-CoA <-> CoA + N-Malonylanthranilate in the cytoplasm. Malonyl-CoA:anthranilate N-malonyltransferase, encoded by A542_RS0110645 or WP_003113860.1.
- 4-Methylcatechol + O2 <-> 3-Methyl-cis,cis-muconate + 2 H+ in the cytoplasm. 4-Methylcatechol:oxygen 1,2-oxidoreductase(decyclizing), encoded by A542_RS0118085 or WP_003113307.1.
- NAD+ + (R)-Mandelate <-> Benzoylformate + H+ + NADH in the cytoplasm. (R)-mandelate:NAD+ 2-oxidoreductase, encoded by A542_RS0124800 or A542_RS0103910 or WP_003111187.1.
- Feruloyl-CoA + Quinate <-> CoA + H+ + O-Feruloylquinate in the cytoplasm. Feruloyl-CoA:quinate O-(hydroxycinnamoyl)transferase, encoded by A542_RS0116830.
- H2O + NAD+ + (R)-(+)-Citronellal <-> Citronellate + 2 H+ + NADH in the cytoplasm. (R)-(+)-Citronellal:NAD+ Oxidoreductase, encoded by A542_RS0124800 or A542_RS0103910 or WP_003111187.1.
- H2O + NAD+ + (S)-3,7-Dimethyloct-6-enal <-> Citronellate + 2 H+ + NADH in the cytoplasm. (S)-(-)-Citronellal:NAD+ Oxidoreductase, encoded by A542_RS0124800 or A542_RS0103910 or WP_003111187.1.
- 2,7,4-Trihydroxyisoflavanone <-> Daidzein + H2O in the cytoplasm. 2,7,4-trihydroxyisoflavanone hydro-lyase (daidzein-forming), encoded by WP_003103182.1.
- NADP+ + Thiomorpholine 3-carboxylate <-> 3,4-Dehydrothiomorpholine-3-carboxylate + H+ + NADPH in the cytoplasm. thiomorpholine-3-carboxylate:NADP+ 5,6-oxidoreductase, encoded by A542_RS0126100 or WP_003082483.1 or A542_RS0128185 or WP_003089470.1.
- NAD+ + Thiomorpholine 3-carboxylate <-> 3,4-Dehydrothiomorpholine-3-carboxylate + H+ + NADH in the cytoplasm. thiomorpholine-3-carboxylate:NAD+ 5,6-oxidoreductase, encoded by A542_RS0128185 or WP_003089470.1 or A542_RS0126100 or WP_003082483.1.

Genes: A542_RS0122820, WP_003110588.1, A542_RS0103615, WP_003103182.1, A542_RS0124845, A542_RS0122640, A542_RS0119350, A542_RS0112505, A542_RS0111345, WP_003114024.1, A542_RS0126915, A542_RS0110645, WP_003113860.1, A542_RS0118085, WP_003113307.1, A542_RS0111535, A542_RS0125235, WP_003087450.1, WP_003113913.1, A542_RS0124800, A542_RS0103910, WP_003111187.1, A542_RS0116830, A542_RS0119380, A542_RS0126100, WP_003082483.1, A542_RS0128185, WP_003089470.1